1496.6000.PATRIC.KEGGprot.bhi (csbl/cdifficile_diet_interactions): One carbon pool by folate
Organism: an organism or community that the file does not name
14 reactions and 8 genes.
The model file names no subsystems; reactions are grouped by the subsystem or pathway that their identifiers have in BiGG, VMH, KEGG or MetaCyc, so a group may be only a fragment of its pathway.
Gene identifiers with a prefix, such as bbau:AEM51_01765, appear to be sequence matches in KEGG and can belong to other species.

- 5-Formyltetrahydrofolate + L-Glutamate → N-Formyl-L-glutamate + H+ + Tetrahydrofolate in the cytosol. 5-Formyltetrahydrofolate:L-glutamate N-formiminotransferase (EC 2.1.2.5), encoded by bbau:AEM51_01765.
- Folate + 2 NADPH + 2 H+ ⇌ 2 NADP + Tetrahydrofolate in the cytosol. 5,6,7,8-Tetrahydrofolate:Nadp+ Oxidoreductase (EC 1.5.1.3), encoded by dat:HRM2_08780 or magq:MGMAQ_1565.
- NADP + Tetrahydrofolate ⇌ NADPH + H+ + Dihydrofolate in the cytosol. 5,6,7,8-tetrahydrofolate:NADP+ oxidoreductase (EC 1.5.1.3), encoded by dat:HRM2_08780 or magq:MGMAQ_1565.
- Dihydrofolate + NAD ⇌ NADH + H+ + Folate in the cytosol. Dihydrofolate:NAD+ oxidoreductase (EC 1.5.1.3), encoded by dat:HRM2_08780 or magq:MGMAQ_1565.
- 2 NAD + Tetrahydrofolate ⇌ 2 NADH + 2 H+ + Folate in the cytosol. 5,6,7,8-Tetrahydrofolate:NAD+ oxidoreductase (EC 1.5.1.3), encoded by dat:HRM2_08780 or magq:MGMAQ_1565.
- NADP + Dihydrofolate ⇌ NADPH + H+ + Folate in the cytosol. Dihydrofolate:NADP+ oxidoreductase (EC 1.5.1.3), encoded by dat:HRM2_08780 or magq:MGMAQ_1565.
- NADH + H+ + Dihydrofolate ⇌ NAD + Tetrahydrofolate in the cytosol. 5,6,7,8-Tetrahydrofolate:NAD+ oxidoreductase (EC 1.5.1.3), encoded by dat:HRM2_08780 or magq:MGMAQ_1565.
- ATP + Formate + Tetrahydrofolate ⇌ ADP + Phosphate + 10-Formyltetrahydrofolate in the cytosol. Formate--Tetrahydrofolate Ligase (EC 6.3.4.3), encoded by cdf:CD630_07180.
- H+ + 10-Formyltetrahydrofolate ⇌ H2O + 5-10-Methenyltetrahydrofolate in the cytosol. Methenyltetrahydrofolate Cyclohydrolase (EC 3.5.4.9), encoded by pdc:CDIF630_00836.
- 5-Formiminotetrahydrofolate + 2 H+ ⇌ 5-10-Methenyltetrahydrofolate + NH3 in the cytosol. 5-Formiminotetrahydrofolate ammonia-lyase (cyclizing) (EC 4.3.1.4), encoded by bbau:AEM51_01765.
- NADPH + 5-10-Methenyltetrahydrofolate ⇌ NADP + 5-10-Methylenetetrahydrofolate in the cytosol. Methylenetetrahydrofolate Dehydrogenase (Nadp+) (EC 1.5.1.5), encoded by pdc:CDIF630_00836.
- NADH + H+ + 5-10-Methylenetetrahydrofolate ⇌ 5-Methyltetrahydrofolate + NAD in the cytosol. 5-Methyltetrahydrofolate:Nad+ Oxidoreductase (EC 1.5.1.20), encoded by pdc:CDIF630_00838 or tid:Thein_1161.
- NADPH + H+ + 5-10-Methylenetetrahydrofolate ⇌ NADP + 5-Methyltetrahydrofolate in the cytosol. 5,10-methylenetetrahydrofolate reductase (FADH)-(NADP) (EC 1.5.1.20), encoded by pdc:CDIF630_00838 or tid:Thein_1161.
- ATP + 5-Formyltetrahydrofolate → ADP + Phosphate + 5-10-Methenyltetrahydrofolate in the cytosol. 5-Formyltetrahydrofolate Cyclo-Ligase (EC 6.3.3.2), encoded by cdf:CD630_34560.